Hepatic triacylglycerol lipase (gene LIPC, UniProt P11150, HMDBP00226, locus 15q21-q23); also called HL, Hepatic lipase, Lipase member C (part 11 of 28)

Organism: Homo sapiens

Associated metabolites
TG(24:0/20:2n6/22:1(13Z)); TG(24:0/20:2n6/24:1(15Z)); TG(24:0/20:2n6/18:2(9Z,12Z)); TG(24:0/20:2n6/18:3(6Z,9Z,12Z)); TG(24:0/20:2n6/20:2n6); TG(24:0/20:2n6/20:3n6); TG(24:0/20:2n6/20:4(5Z,8Z,11Z,14Z)); TG(24:0/20:2n6/22:2(13Z,16Z)); TG(24:0/20:2n6/22:4(7Z,10Z,13Z,16Z)); TG(24:0/20:2n6/22:5(4Z,7Z,10Z,13Z,16Z)); TG(24:0/20:2n6/18:3(9Z,12Z,15Z)); TG(24:0/20:2n6/18:4(6Z,9Z,12Z,15Z)); TG(24:0/20:2n6/20:4(8Z,11Z,14Z,17Z)); TG(24:0/20:2n6/20:5(5Z,8Z,11Z,14Z,17Z)); TG(24:0/20:2n6/22:5(7Z,10Z,13Z,16Z,19Z)); TG(24:0/20:2n6/22:6(4Z,7Z,10Z,13Z,16Z,19Z)); TG(24:0/20:2n6/O-18:0); TG(24:0/20:3n6/24:0); TG(24:0/20:3n6/14:1(9Z)); TG(24:0/20:3n6/16:1(9Z)); TG(24:0/20:3n6/18:1(11Z)); TG(24:0/20:3n6/18:1(9Z)); TG(24:0/20:3n6/20:1(11Z)); TG(24:0/20:3n6/20:3(5Z,8Z,11Z)); TG(24:0/20:3n6/22:1(13Z)); TG(24:0/20:3n6/24:1(15Z)); TG(24:0/20:3n6/18:2(9Z,12Z)); TG(24:0/20:3n6/18:3(6Z,9Z,12Z)); TG(24:0/20:3n6/20:2n6); TG(24:0/20:3n6/20:3n6); TG(24:0/20:3n6/20:4(5Z,8Z,11Z,14Z)); TG(24:0/20:3n6/22:2(13Z,16Z)); TG(24:0/20:3n6/22:4(7Z,10Z,13Z,16Z)); TG(24:0/20:3n6/22:5(4Z,7Z,10Z,13Z,16Z)); TG(24:0/20:3n6/18:3(9Z,12Z,15Z)); TG(24:0/20:3n6/18:4(6Z,9Z,12Z,15Z)); TG(24:0/20:3n6/20:4(8Z,11Z,14Z,17Z)); TG(24:0/20:3n6/20:5(5Z,8Z,11Z,14Z,17Z)); TG(24:0/20:3n6/22:5(7Z,10Z,13Z,16Z,19Z)); TG(24:0/20:3n6/22:6(4Z,7Z,10Z,13Z,16Z,19Z)); TG(24:0/20:3n6/O-18:0); TG(24:0/20:4(5Z,8Z,11Z,14Z)/24:0); TG(24:0/20:4(5Z,8Z,11Z,14Z)/14:1(9Z)); TG(24:0/20:4(5Z,8Z,11Z,14Z)/16:1(9Z)); TG(24:0/20:4(5Z,8Z,11Z,14Z)/18:1(11Z)); TG(24:0/20:4(5Z,8Z,11Z,14Z)/18:1(9Z)); TG(24:0/20:4(5Z,8Z,11Z,14Z)/20:1(11Z)); TG(24:0/20:4(5Z,8Z,11Z,14Z)/20:3(5Z,8Z,11Z)); TG(24:0/20:4(5Z,8Z,11Z,14Z)/22:1(13Z)); TG(24:0/20:4(5Z,8Z,11Z,14Z)/24:1(15Z)); TG(24:0/20:4(5Z,8Z,11Z,14Z)/18:2(9Z,12Z)); TG(24:0/20:4(5Z,8Z,11Z,14Z)/18:3(6Z,9Z,12Z)); TG(24:0/20:4(5Z,8Z,11Z,14Z)/20:2n6); TG(24:0/20:4(5Z,8Z,11Z,14Z)/20:3n6); TG(24:0/20:4(5Z,8Z,11Z,14Z)/20:4(5Z,8Z,11Z,14Z)); TG(24:0/20:4(5Z,8Z,11Z,14Z)/22:2(13Z,16Z)); TG(24:0/20:4(5Z,8Z,11Z,14Z)/22:4(7Z,10Z,13Z,16Z)); TG(24:0/20:4(5Z,8Z,11Z,14Z)/22:5(4Z,7Z,10Z,13Z,16Z)); TG(24:0/20:4(5Z,8Z,11Z,14Z)/18:3(9Z,12Z,15Z)); TG(24:0/20:4(5Z,8Z,11Z,14Z)/18:4(6Z,9Z,12Z,15Z)); TG(24:0/20:4(5Z,8Z,11Z,14Z)/20:4(8Z,11Z,14Z,17Z)); TG(24:0/20:4(5Z,8Z,11Z,14Z)/20:5(5Z,8Z,11Z,14Z,17Z)); TG(24:0/20:4(5Z,8Z,11Z,14Z)/22:5(7Z,10Z,13Z,16Z,19Z)); TG(24:0/20:4(5Z,8Z,11Z,14Z)/22:6(4Z,7Z,10Z,13Z,16Z,19Z)); TG(24:0/20:4(5Z,8Z,11Z,14Z)/O-18:0); TG(24:0/22:2(13Z,16Z)/24:0); TG(24:0/22:2(13Z,16Z)/14:1(9Z)); TG(24:0/22:2(13Z,16Z)/16:1(9Z)); TG(24:0/22:2(13Z,16Z)/18:1(11Z)); TG(24:0/22:2(13Z,16Z)/18:1(9Z)); TG(24:0/22:2(13Z,16Z)/20:1(11Z)); TG(24:0/22:2(13Z,16Z)/20:3(5Z,8Z,11Z)); TG(24:0/22:2(13Z,16Z)/22:1(13Z)); TG(24:0/22:2(13Z,16Z)/24:1(15Z)); TG(24:0/22:2(13Z,16Z)/18:2(9Z,12Z)); TG(24:0/22:2(13Z,16Z)/18:3(6Z,9Z,12Z)); TG(24:0/22:2(13Z,16Z)/20:2n6); TG(24:0/22:2(13Z,16Z)/20:3n6); TG(24:0/22:2(13Z,16Z)/20:4(5Z,8Z,11Z,14Z)); TG(24:0/22:2(13Z,16Z)/22:2(13Z,16Z)); TG(24:0/22:2(13Z,16Z)/22:4(7Z,10Z,13Z,16Z)); TG(24:0/22:2(13Z,16Z)/22:5(4Z,7Z,10Z,13Z,16Z)); TG(24:0/22:2(13Z,16Z)/18:3(9Z,12Z,15Z)); TG(24:0/22:2(13Z,16Z)/18:4(6Z,9Z,12Z,15Z)); TG(24:0/22:2(13Z,16Z)/20:4(8Z,11Z,14Z,17Z)); TG(24:0/22:2(13Z,16Z)/20:5(5Z,8Z,11Z,14Z,17Z)); TG(24:0/22:2(13Z,16Z)/22:5(7Z,10Z,13Z,16Z,19Z)); TG(24:0/22:2(13Z,16Z)/22:6(4Z,7Z,10Z,13Z,16Z,19Z)); TG(24:0/22:2(13Z,16Z)/O-18:0); TG(24:0/22:4(7Z,10Z,13Z,16Z)/24:0); TG(24:0/22:4(7Z,10Z,13Z,16Z)/14:1(9Z)); TG(24:0/22:4(7Z,10Z,13Z,16Z)/16:1(9Z)); TG(24:0/22:4(7Z,10Z,13Z,16Z)/18:1(11Z)); TG(24:0/22:4(7Z,10Z,13Z,16Z)/18:1(9Z)); TG(24:0/22:4(7Z,10Z,13Z,16Z)/20:1(11Z)); TG(24:0/22:4(7Z,10Z,13Z,16Z)/20:3(5Z,8Z,11Z)); TG(24:0/22:4(7Z,10Z,13Z,16Z)/22:1(13Z)); TG(24:0/22:4(7Z,10Z,13Z,16Z)/24:1(15Z)); TG(24:0/22:4(7Z,10Z,13Z,16Z)/18:2(9Z,12Z)); TG(24:0/22:4(7Z,10Z,13Z,16Z)/18:3(6Z,9Z,12Z)); TG(24:0/22:4(7Z,10Z,13Z,16Z)/20:2n6); TG(24:0/22:4(7Z,10Z,13Z,16Z)/20:3n6); TG(24:0/22:4(7Z,10Z,13Z,16Z)/20:4(5Z,8Z,11Z,14Z)); TG(24:0/22:4(7Z,10Z,13Z,16Z)/22:2(13Z,16Z)); TG(24:0/22:4(7Z,10Z,13Z,16Z)/22:4(7Z,10Z,13Z,16Z)); TG(24:0/22:4(7Z,10Z,13Z,16Z)/22:5(4Z,7Z,10Z,13Z,16Z)); TG(24:0/22:4(7Z,10Z,13Z,16Z)/18:3(9Z,12Z,15Z)); TG(24:0/22:4(7Z,10Z,13Z,16Z)/18:4(6Z,9Z,12Z,15Z)); TG(24:0/22:4(7Z,10Z,13Z,16Z)/20:4(8Z,11Z,14Z,17Z)); TG(24:0/22:4(7Z,10Z,13Z,16Z)/20:5(5Z,8Z,11Z,14Z,17Z)); TG(24:0/22:4(7Z,10Z,13Z,16Z)/22:5(7Z,10Z,13Z,16Z,19Z)); TG(24:0/22:4(7Z,10Z,13Z,16Z)/22:6(4Z,7Z,10Z,13Z,16Z,19Z)); TG(24:0/22:4(7Z,10Z,13Z,16Z)/O-18:0); TG(24:0/22:5(4Z,7Z,10Z,13Z,16Z)/24:0); TG(24:0/22:5(4Z,7Z,10Z,13Z,16Z)/14:1(9Z)); TG(24:0/22:5(4Z,7Z,10Z,13Z,16Z)/16:1(9Z)); TG(24:0/22:5(4Z,7Z,10Z,13Z,16Z)/18:1(11Z)); TG(24:0/22:5(4Z,7Z,10Z,13Z,16Z)/18:1(9Z)); TG(24:0/22:5(4Z,7Z,10Z,13Z,16Z)/20:1(11Z)); TG(24:0/22:5(4Z,7Z,10Z,13Z,16Z)/20:3(5Z,8Z,11Z)); TG(24:0/22:5(4Z,7Z,10Z,13Z,16Z)/22:1(13Z)); TG(24:0/22:5(4Z,7Z,10Z,13Z,16Z)/24:1(15Z)); TG(24:0/22:5(4Z,7Z,10Z,13Z,16Z)/18:2(9Z,12Z)); TG(24:0/22:5(4Z,7Z,10Z,13Z,16Z)/18:3(6Z,9Z,12Z)); TG(24:0/22:5(4Z,7Z,10Z,13Z,16Z)/20:2n6); TG(24:0/22:5(4Z,7Z,10Z,13Z,16Z)/20:3n6); TG(24:0/22:5(4Z,7Z,10Z,13Z,16Z)/20:4(5Z,8Z,11Z,14Z)); TG(24:0/22:5(4Z,7Z,10Z,13Z,16Z)/22:2(13Z,16Z)); TG(24:0/22:5(4Z,7Z,10Z,13Z,16Z)/22:4(7Z,10Z,13Z,16Z)); TG(24:0/22:5(4Z,7Z,10Z,13Z,16Z)/22:5(4Z,7Z,10Z,13Z,16Z)); TG(24:0/22:5(4Z,7Z,10Z,13Z,16Z)/18:3(9Z,12Z,15Z)); TG(24:0/22:5(4Z,7Z,10Z,13Z,16Z)/18:4(6Z,9Z,12Z,15Z)); TG(24:0/22:5(4Z,7Z,10Z,13Z,16Z)/20:4(8Z,11Z,14Z,17Z)); TG(24:0/22:5(4Z,7Z,10Z,13Z,16Z)/20:5(5Z,8Z,11Z,14Z,17Z)); TG(24:0/22:5(4Z,7Z,10Z,13Z,16Z)/22:5(7Z,10Z,13Z,16Z,19Z)); TG(24:0/22:5(4Z,7Z,10Z,13Z,16Z)/22:6(4Z,7Z,10Z,13Z,16Z,19Z)); TG(24:0/22:5(4Z,7Z,10Z,13Z,16Z)/O-18:0); TG(24:0/18:3(9Z,12Z,15Z)/24:0); TG(24:0/18:3(9Z,12Z,15Z)/14:1(9Z)); TG(24:0/18:3(9Z,12Z,15Z)/16:1(9Z)); TG(24:0/18:3(9Z,12Z,15Z)/18:1(11Z)); TG(24:0/18:3(9Z,12Z,15Z)/18:1(9Z)); TG(24:0/18:3(9Z,12Z,15Z)/20:1(11Z)); TG(24:0/18:3(9Z,12Z,15Z)/20:3(5Z,8Z,11Z)); TG(24:0/18:3(9Z,12Z,15Z)/22:1(13Z)); TG(24:0/18:3(9Z,12Z,15Z)/24:1(15Z)); TG(24:0/18:3(9Z,12Z,15Z)/18:2(9Z,12Z)); TG(24:0/18:3(9Z,12Z,15Z)/18:3(6Z,9Z,12Z)); TG(24:0/18:3(9Z,12Z,15Z)/20:2n6); TG(24:0/18:3(9Z,12Z,15Z)/20:3n6); TG(24:0/18:3(9Z,12Z,15Z)/20:4(5Z,8Z,11Z,14Z)); TG(24:0/18:3(9Z,12Z,15Z)/22:2(13Z,16Z)); TG(24:0/18:3(9Z,12Z,15Z)/22:4(7Z,10Z,13Z,16Z)); TG(24:0/18:3(9Z,12Z,15Z)/22:5(4Z,7Z,10Z,13Z,16Z)); TG(24:0/18:3(9Z,12Z,15Z)/18:3(9Z,12Z,15Z)); TG(24:0/18:3(9Z,12Z,15Z)/18:4(6Z,9Z,12Z,15Z)); TG(24:0/18:3(9Z,12Z,15Z)/20:4(8Z,11Z,14Z,17Z)); TG(24:0/18:3(9Z,12Z,15Z)/20:5(5Z,8Z,11Z,14Z,17Z)); TG(24:0/18:3(9Z,12Z,15Z)/22:5(7Z,10Z,13Z,16Z,19Z)); TG(24:0/18:3(9Z,12Z,15Z)/22:6(4Z,7Z,10Z,13Z,16Z,19Z)); TG(24:0/18:3(9Z,12Z,15Z)/O-18:0); TG(24:0/18:4(6Z,9Z,12Z,15Z)/24:0); TG(24:0/18:4(6Z,9Z,12Z,15Z)/14:1(9Z)); TG(24:0/18:4(6Z,9Z,12Z,15Z)/16:1(9Z)); TG(24:0/18:4(6Z,9Z,12Z,15Z)/18:1(11Z)); TG(24:0/18:4(6Z,9Z,12Z,15Z)/18:1(9Z)); TG(24:0/18:4(6Z,9Z,12Z,15Z)/20:1(11Z)); TG(24:0/18:4(6Z,9Z,12Z,15Z)/20:3(5Z,8Z,11Z)); TG(24:0/18:4(6Z,9Z,12Z,15Z)/22:1(13Z)); TG(24:0/18:4(6Z,9Z,12Z,15Z)/24:1(15Z)); TG(24:0/18:4(6Z,9Z,12Z,15Z)/18:2(9Z,12Z)); TG(24:0/18:4(6Z,9Z,12Z,15Z)/18:3(6Z,9Z,12Z)); TG(24:0/18:4(6Z,9Z,12Z,15Z)/20:2n6); TG(24:0/18:4(6Z,9Z,12Z,15Z)/20:3n6); TG(24:0/18:4(6Z,9Z,12Z,15Z)/20:4(5Z,8Z,11Z,14Z)); TG(24:0/18:4(6Z,9Z,12Z,15Z)/22:2(13Z,16Z)); TG(24:0/18:4(6Z,9Z,12Z,15Z)/22:4(7Z,10Z,13Z,16Z)); TG(24:0/18:4(6Z,9Z,12Z,15Z)/22:5(4Z,7Z,10Z,13Z,16Z)); TG(24:0/18:4(6Z,9Z,12Z,15Z)/18:3(9Z,12Z,15Z)); TG(24:0/18:4(6Z,9Z,12Z,15Z)/18:4(6Z,9Z,12Z,15Z)); TG(24:0/18:4(6Z,9Z,12Z,15Z)/20:4(8Z,11Z,14Z,17Z)); TG(24:0/18:4(6Z,9Z,12Z,15Z)/20:5(5Z,8Z,11Z,14Z,17Z)); TG(24:0/18:4(6Z,9Z,12Z,15Z)/22:5(7Z,10Z,13Z,16Z,19Z)); TG(24:0/18:4(6Z,9Z,12Z,15Z)/22:6(4Z,7Z,10Z,13Z,16Z,19Z)); TG(24:0/18:4(6Z,9Z,12Z,15Z)/O-18:0); TG(24:0/20:4(8Z,11Z,14Z,17Z)/24:0); TG(24:0/20:4(8Z,11Z,14Z,17Z)/14:1(9Z)); TG(24:0/20:4(8Z,11Z,14Z,17Z)/16:1(9Z)); TG(24:0/20:4(8Z,11Z,14Z,17Z)/18:1(11Z)); TG(24:0/20:4(8Z,11Z,14Z,17Z)/18:1(9Z)); TG(24:0/20:4(8Z,11Z,14Z,17Z)/20:1(11Z)); TG(24:0/20:4(8Z,11Z,14Z,17Z)/20:3(5Z,8Z,11Z)); TG(24:0/20:4(8Z,11Z,14Z,17Z)/22:1(13Z)); TG(24:0/20:4(8Z,11Z,14Z,17Z)/24:1(15Z)); TG(24:0/20:4(8Z,11Z,14Z,17Z)/18:2(9Z,12Z)); TG(24:0/20:4(8Z,11Z,14Z,17Z)/18:3(6Z,9Z,12Z)); TG(24:0/20:4(8Z,11Z,14Z,17Z)/20:2n6); TG(24:0/20:4(8Z,11Z,14Z,17Z)/20:3n6); TG(24:0/20:4(8Z,11Z,14Z,17Z)/20:4(5Z,8Z,11Z,14Z)); TG(24:0/20:4(8Z,11Z,14Z,17Z)/22:2(13Z,16Z)); TG(24:0/20:4(8Z,11Z,14Z,17Z)/22:4(7Z,10Z,13Z,16Z)); TG(24:0/20:4(8Z,11Z,14Z,17Z)/22:5(4Z,7Z,10Z,13Z,16Z)); TG(24:0/20:4(8Z,11Z,14Z,17Z)/18:3(9Z,12Z,15Z)); TG(24:0/20:4(8Z,11Z,14Z,17Z)/18:4(6Z,9Z,12Z,15Z)); TG(24:0/20:4(8Z,11Z,14Z,17Z)/20:4(8Z,11Z,14Z,17Z)); TG(24:0/20:4(8Z,11Z,14Z,17Z)/20:5(5Z,8Z,11Z,14Z,17Z)); TG(24:0/20:4(8Z,11Z,14Z,17Z)/22:5(7Z,10Z,13Z,16Z,19Z)); TG(24:0/20:4(8Z,11Z,14Z,17Z)/22:6(4Z,7Z,10Z,13Z,16Z,19Z)); TG(24:0/20:4(8Z,11Z,14Z,17Z)/O-18:0); TG(24:0/20:5(5Z,8Z,11Z,14Z,17Z)/24:0); TG(24:0/20:5(5Z,8Z,11Z,14Z,17Z)/14:1(9Z)); TG(24:0/20:5(5Z,8Z,11Z,14Z,17Z)/16:1(9Z)); TG(24:0/20:5(5Z,8Z,11Z,14Z,17Z)/18:1(11Z)); TG(24:0/20:5(5Z,8Z,11Z,14Z,17Z)/18:1(9Z)); TG(24:0/20:5(5Z,8Z,11Z,14Z,17Z)/20:1(11Z)); TG(24:0/20:5(5Z,8Z,11Z,14Z,17Z)/20:3(5Z,8Z,11Z)); TG(24:0/20:5(5Z,8Z,11Z,14Z,17Z)/22:1(13Z)); TG(24:0/20:5(5Z,8Z,11Z,14Z,17Z)/24:1(15Z)); TG(24:0/20:5(5Z,8Z,11Z,14Z,17Z)/18:2(9Z,12Z)); TG(24:0/20:5(5Z,8Z,11Z,14Z,17Z)/18:3(6Z,9Z,12Z)); TG(24:0/20:5(5Z,8Z,11Z,14Z,17Z)/20:2n6); TG(24:0/20:5(5Z,8Z,11Z,14Z,17Z)/20:3n6); TG(24:0/20:5(5Z,8Z,11Z,14Z,17Z)/20:4(5Z,8Z,11Z,14Z)); TG(24:0/20:5(5Z,8Z,11Z,14Z,17Z)/22:2(13Z,16Z)); TG(24:0/20:5(5Z,8Z,11Z,14Z,17Z)/22:4(7Z,10Z,13Z,16Z)); TG(24:0/20:5(5Z,8Z,11Z,14Z,17Z)/22:5(4Z,7Z,10Z,13Z,16Z)); TG(24:0/20:5(5Z,8Z,11Z,14Z,17Z)/18:3(9Z,12Z,15Z)); TG(24:0/20:5(5Z,8Z,11Z,14Z,17Z)/18:4(6Z,9Z,12Z,15Z)); TG(24:0/20:5(5Z,8Z,11Z,14Z,17Z)/20:4(8Z,11Z,14Z,17Z)); TG(24:0/20:5(5Z,8Z,11Z,14Z,17Z)/20:5(5Z,8Z,11Z,14Z,17Z)); TG(24:0/20:5(5Z,8Z,11Z,14Z,17Z)/22:5(7Z,10Z,13Z,16Z,19Z)); TG(24:0/20:5(5Z,8Z,11Z,14Z,17Z)/22:6(4Z,7Z,10Z,13Z,16Z,19Z)); TG(24:0/20:5(5Z,8Z,11Z,14Z,17Z)/O-18:0); TG(24:0/22:5(7Z,10Z,13Z,16Z,19Z)/24:0); TG(24:0/22:5(7Z,10Z,13Z,16Z,19Z)/14:1(9Z)); TG(24:0/22:5(7Z,10Z,13Z,16Z,19Z)/16:1(9Z)); TG(24:0/22:5(7Z,10Z,13Z,16Z,19Z)/18:1(11Z)); TG(24:0/22:5(7Z,10Z,13Z,16Z,19Z)/18:1(9Z)); TG(24:0/22:5(7Z,10Z,13Z,16Z,19Z)/20:1(11Z)); TG(24:0/22:5(7Z,10Z,13Z,16Z,19Z)/20:3(5Z,8Z,11Z)); TG(24:0/22:5(7Z,10Z,13Z,16Z,19Z)/22:1(13Z)); TG(24:0/22:5(7Z,10Z,13Z,16Z,19Z)/24:1(15Z)); TG(24:0/22:5(7Z,10Z,13Z,16Z,19Z)/18:2(9Z,12Z)); TG(24:0/22:5(7Z,10Z,13Z,16Z,19Z)/18:3(6Z,9Z,12Z)); TG(24:0/22:5(7Z,10Z,13Z,16Z,19Z)/20:2n6); TG(24:0/22:5(7Z,10Z,13Z,16Z,19Z)/20:3n6); TG(24:0/22:5(7Z,10Z,13Z,16Z,19Z)/20:4(5Z,8Z,11Z,14Z)); TG(24:0/22:5(7Z,10Z,13Z,16Z,19Z)/22:2(13Z,16Z)); TG(24:0/22:5(7Z,10Z,13Z,16Z,19Z)/22:4(7Z,10Z,13Z,16Z)); TG(24:0/22:5(7Z,10Z,13Z,16Z,19Z)/22:5(4Z,7Z,10Z,13Z,16Z)); TG(24:0/22:5(7Z,10Z,13Z,16Z,19Z)/18:3(9Z,12Z,15Z)); TG(24:0/22:5(7Z,10Z,13Z,16Z,19Z)/18:4(6Z,9Z,12Z,15Z)); TG(24:0/22:5(7Z,10Z,13Z,16Z,19Z)/20:4(8Z,11Z,14Z,17Z)); TG(24:0/22:5(7Z,10Z,13Z,16Z,19Z)/20:5(5Z,8Z,11Z,14Z,17Z)); TG(24:0/22:5(7Z,10Z,13Z,16Z,19Z)/22:5(7Z,10Z,13Z,16Z,19Z)); TG(24:0/22:5(7Z,10Z,13Z,16Z,19Z)/22:6(4Z,7Z,10Z,13Z,16Z,19Z)); TG(24:0/22:5(7Z,10Z,13Z,16Z,19Z)/O-18:0); TG(24:0/22:6(4Z,7Z,10Z,13Z,16Z,19Z)/24:0); TG(24:0/22:6(4Z,7Z,10Z,13Z,16Z,19Z)/14:1(9Z)); TG(24:0/22:6(4Z,7Z,10Z,13Z,16Z,19Z)/16:1(9Z)); TG(24:0/22:6(4Z,7Z,10Z,13Z,16Z,19Z)/18:1(11Z)); TG(24:0/22:6(4Z,7Z,10Z,13Z,16Z,19Z)/18:1(9Z)); TG(24:0/22:6(4Z,7Z,10Z,13Z,16Z,19Z)/20:1(11Z)); TG(24:0/22:6(4Z,7Z,10Z,13Z,16Z,19Z)/20:3(5Z,8Z,11Z)); TG(24:0/22:6(4Z,7Z,10Z,13Z,16Z,19Z)/22:1(13Z)); TG(24:0/22:6(4Z,7Z,10Z,13Z,16Z,19Z)/24:1(15Z)); TG(24:0/22:6(4Z,7Z,10Z,13Z,16Z,19Z)/18:2(9Z,12Z)); TG(24:0/22:6(4Z,7Z,10Z,13Z,16Z,19Z)/18:3(6Z,9Z,12Z)); TG(24:0/22:6(4Z,7Z,10Z,13Z,16Z,19Z)/20:2n6); TG(24:0/22:6(4Z,7Z,10Z,13Z,16Z,19Z)/20:3n6); TG(24:0/22:6(4Z,7Z,10Z,13Z,16Z,19Z)/20:4(5Z,8Z,11Z,14Z)); TG(24:0/22:6(4Z,7Z,10Z,13Z,16Z,19Z)/22:2(13Z,16Z)); TG(24:0/22:6(4Z,7Z,10Z,13Z,16Z,19Z)/22:4(7Z,10Z,13Z,16Z)); TG(24:0/22:6(4Z,7Z,10Z,13Z,16Z,19Z)/22:5(4Z,7Z,10Z,13Z,16Z)); TG(24:0/22:6(4Z,7Z,10Z,13Z,16Z,19Z)/18:3(9Z,12Z,15Z)); TG(24:0/22:6(4Z,7Z,10Z,13Z,16Z,19Z)/18:4(6Z,9Z,12Z,15Z)); TG(24:0/22:6(4Z,7Z,10Z,13Z,16Z,19Z)/20:4(8Z,11Z,14Z,17Z)); TG(24:0/22:6(4Z,7Z,10Z,13Z,16Z,19Z)/20:5(5Z,8Z,11Z,14Z,17Z)); TG(24:0/22:6(4Z,7Z,10Z,13Z,16Z,19Z)/22:5(7Z,10Z,13Z,16Z,19Z)); TG(24:0/22:6(4Z,7Z,10Z,13Z,16Z,19Z)/22:6(4Z,7Z,10Z,13Z,16Z,19Z)); TG(24:0/22:6(4Z,7Z,10Z,13Z,16Z,19Z)/O-18:0); TG(24:0/O-18:0/24:0); TG(24:0/O-18:0/14:1(9Z)); TG(24:0/O-18:0/16:1(9Z)); TG(24:0/O-18:0/18:1(11Z)); TG(24:0/O-18:0/18:1(9Z)); TG(24:0/O-18:0/20:1(11Z)); TG(24:0/O-18:0/20:3(5Z,8Z,11Z)); TG(24:0/O-18:0/22:1(13Z)); TG(24:0/O-18:0/24:1(15Z)); TG(24:0/O-18:0/18:2(9Z,12Z)); TG(24:0/O-18:0/18:3(6Z,9Z,12Z)); TG(24:0/O-18:0/20:2n6); TG(24:0/O-18:0/20:3n6); TG(24:0/O-18:0/20:4(5Z,8Z,11Z,14Z)); TG(24:0/O-18:0/22:2(13Z,16Z)); TG(24:0/O-18:0/22:4(7Z,10Z,13Z,16Z)); TG(24:0/O-18:0/22:5(4Z,7Z,10Z,13Z,16Z)); TG(24:0/O-18:0/18:3(9Z,12Z,15Z)); TG(24:0/O-18:0/18:4(6Z,9Z,12Z,15Z)); TG(24:0/O-18:0/20:4(8Z,11Z,14Z,17Z)); TG(24:0/O-18:0/20:5(5Z,8Z,11Z,14Z,17Z)); TG(24:0/O-18:0/22:5(7Z,10Z,13Z,16Z,19Z)); TG(24:0/O-18:0/22:6(4Z,7Z,10Z,13Z,16Z,19Z)); TG(14:1(9Z)/14:0/14:1(9Z)); TG(14:1(9Z)/14:0/16:1(9Z)); TG(14:1(9Z)/14:0/18:1(11Z)); TG(14:1(9Z)/14:0/18:1(9Z)); TG(14:1(9Z)/14:0/20:1(11Z)); TG(14:1(9Z)/14:0/20:3(5Z,8Z,11Z)); TG(14:1(9Z)/14:0/22:1(13Z)); TG(14:1(9Z)/14:0/24:1(15Z)); TG(14:1(9Z)/14:0/18:2(9Z,12Z)); TG(14:1(9Z)/14:0/18:3(6Z,9Z,12Z)); TG(14:1(9Z)/14:0/20:2n6); TG(14:1(9Z)/14:0/20:3n6); TG(14:1(9Z)/14:0/20:4(5Z,8Z,11Z,14Z)); TG(14:1(9Z)/14:0/22:2(13Z,16Z)); TG(14:1(9Z)/14:0/22:4(7Z,10Z,13Z,16Z)); TG(14:1(9Z)/14:0/22:5(4Z,7Z,10Z,13Z,16Z)); TG(14:1(9Z)/14:0/18:3(9Z,12Z,15Z)); TG(14:1(9Z)/14:0/18:4(6Z,9Z,12Z,15Z)); TG(14:1(9Z)/14:0/20:4(8Z,11Z,14Z,17Z)); TG(14:1(9Z)/14:0/20:5(5Z,8Z,11Z,14Z,17Z)); TG(14:1(9Z)/14:0/22:5(7Z,10Z,13Z,16Z,19Z)); TG(14:1(9Z)/14:0/22:6(4Z,7Z,10Z,13Z,16Z,19Z)); TG(14:1(9Z)/14:0/O-18:0); TG(14:1(9Z)/15:0/14:1(9Z)); TG(14:1(9Z)/15:0/16:1(9Z)); TG(14:1(9Z)/15:0/18:1(11Z)); TG(14:1(9Z)/15:0/18:1(9Z)); TG(14:1(9Z)/15:0/20:1(11Z)); TG(14:1(9Z)/15:0/20:3(5Z,8Z,11Z)); TG(14:1(9Z)/15:0/22:1(13Z)); TG(14:1(9Z)/15:0/24:1(15Z)); TG(14:1(9Z)/15:0/18:2(9Z,12Z)); TG(14:1(9Z)/15:0/18:3(6Z,9Z,12Z)); TG(14:1(9Z)/15:0/20:2n6); TG(14:1(9Z)/15:0/20:3n6); TG(14:1(9Z)/15:0/20:4(5Z,8Z,11Z,14Z)); TG(14:1(9Z)/15:0/22:2(13Z,16Z)); TG(14:1(9Z)/15:0/22:4(7Z,10Z,13Z,16Z)); TG(14:1(9Z)/15:0/22:5(4Z,7Z,10Z,13Z,16Z)); TG(14:1(9Z)/15:0/18:3(9Z,12Z,15Z)); TG(14:1(9Z)/15:0/18:4(6Z,9Z,12Z,15Z)); TG(14:1(9Z)/15:0/20:4(8Z,11Z,14Z,17Z)); TG(14:1(9Z)/15:0/20:5(5Z,8Z,11Z,14Z,17Z)); TG(14:1(9Z)/15:0/22:5(7Z,10Z,13Z,16Z,19Z)); TG(14:1(9Z)/15:0/22:6(4Z,7Z,10Z,13Z,16Z,19Z)); TG(14:1(9Z)/15:0/O-18:0); TG(14:1(9Z)/16:0/14:1(9Z)); TG(14:1(9Z)/16:0/16:1(9Z)); TG(14:1(9Z)/16:0/18:1(11Z)); TG(14:1(9Z)/16:0/18:1(9Z)); TG(14:1(9Z)/16:0/20:1(11Z)); TG(14:1(9Z)/16:0/20:3(5Z,8Z,11Z)); TG(14:1(9Z)/16:0/22:1(13Z)); TG(14:1(9Z)/16:0/24:1(15Z)); TG(14:1(9Z)/16:0/18:2(9Z,12Z)); TG(14:1(9Z)/16:0/18:3(6Z,9Z,12Z)); TG(14:1(9Z)/16:0/20:2n6); TG(14:1(9Z)/16:0/20:3n6); TG(14:1(9Z)/16:0/20:4(5Z,8Z,11Z,14Z)); TG(14:1(9Z)/16:0/22:2(13Z,16Z)); TG(14:1(9Z)/16:0/22:4(7Z,10Z,13Z,16Z)); TG(14:1(9Z)/16:0/22:5(4Z,7Z,10Z,13Z,16Z)); TG(14:1(9Z)/16:0/18:3(9Z,12Z,15Z)); TG(14:1(9Z)/16:0/18:4(6Z,9Z,12Z,15Z)); TG(14:1(9Z)/16:0/20:4(8Z,11Z,14Z,17Z)); TG(14:1(9Z)/16:0/20:5(5Z,8Z,11Z,14Z,17Z)); TG(14:1(9Z)/16:0/22:5(7Z,10Z,13Z,16Z,19Z)); TG(14:1(9Z)/16:0/22:6(4Z,7Z,10Z,13Z,16Z,19Z)); TG(14:1(9Z)/16:0/O-18:0); TG(14:1(9Z)/18:0/14:1(9Z)); TG(14:1(9Z)/18:0/16:1(9Z)); TG(14:1(9Z)/18:0/18:1(11Z)); TG(14:1(9Z)/18:0/18:1(9Z)); TG(14:1(9Z)/18:0/20:1(11Z)); TG(14:1(9Z)/18:0/20:3(5Z,8Z,11Z)); TG(14:1(9Z)/18:0/22:1(13Z)); TG(14:1(9Z)/18:0/24:1(15Z)); TG(14:1(9Z)/18:0/18:2(9Z,12Z)); TG(14:1(9Z)/18:0/18:3(6Z,9Z,12Z)); TG(14:1(9Z)/18:0/20:2n6); TG(14:1(9Z)/18:0/20:3n6); TG(14:1(9Z)/18:0/20:4(5Z,8Z,11Z,14Z)); TG(14:1(9Z)/18:0/22:2(13Z,16Z)); TG(14:1(9Z)/18:0/22:4(7Z,10Z,13Z,16Z)); TG(14:1(9Z)/18:0/22:5(4Z,7Z,10Z,13Z,16Z)); TG(14:1(9Z)/18:0/18:3(9Z,12Z,15Z)); TG(14:1(9Z)/18:0/18:4(6Z,9Z,12Z,15Z)); TG(14:1(9Z)/18:0/20:4(8Z,11Z,14Z,17Z)); TG(14:1(9Z)/18:0/20:5(5Z,8Z,11Z,14Z,17Z)); TG(14:1(9Z)/18:0/22:5(7Z,10Z,13Z,16Z,19Z)); TG(14:1(9Z)/18:0/22:6(4Z,7Z,10Z,13Z,16Z,19Z)); TG(14:1(9Z)/18:0/O-18:0); TG(14:1(9Z)/20:0/14:1(9Z)); TG(14:1(9Z)/20:0/16:1(9Z)); TG(14:1(9Z)/20:0/18:1(11Z)); TG(14:1(9Z)/20:0/18:1(9Z)); TG(14:1(9Z)/20:0/20:1(11Z)); TG(14:1(9Z)/20:0/20:3(5Z,8Z,11Z)); TG(14:1(9Z)/20:0/22:1(13Z)); TG(14:1(9Z)/20:0/24:1(15Z)); TG(14:1(9Z)/20:0/18:2(9Z,12Z)); TG(14:1(9Z)/20:0/18:3(6Z,9Z,12Z)); TG(14:1(9Z)/20:0/20:2n6); TG(14:1(9Z)/20:0/20:3n6); TG(14:1(9Z)/20:0/20:4(5Z,8Z,11Z,14Z)); TG(14:1(9Z)/20:0/22:2(13Z,16Z)); TG(14:1(9Z)/20:0/22:4(7Z,10Z,13Z,16Z)); TG(14:1(9Z)/20:0/22:5(4Z,7Z,10Z,13Z,16Z)); TG(14:1(9Z)/20:0/18:3(9Z,12Z,15Z)); TG(14:1(9Z)/20:0/18:4(6Z,9Z,12Z,15Z)); TG(14:1(9Z)/20:0/20:4(8Z,11Z,14Z,17Z)); TG(14:1(9Z)/20:0/20:5(5Z,8Z,11Z,14Z,17Z)); TG(14:1(9Z)/20:0/22:5(7Z,10Z,13Z,16Z,19Z)); TG(14:1(9Z)/20:0/22:6(4Z,7Z,10Z,13Z,16Z,19Z)); TG(14:1(9Z)/20:0/O-18:0); TG(14:1(9Z)/22:0/14:1(9Z)); TG(14:1(9Z)/22:0/16:1(9Z)); TG(14:1(9Z)/22:0/18:1(11Z)); TG(14:1(9Z)/22:0/18:1(9Z)); TG(14:1(9Z)/22:0/20:1(11Z)); TG(14:1(9Z)/22:0/20:3(5Z,8Z,11Z)); TG(14:1(9Z)/22:0/22:1(13Z)); TG(14:1(9Z)/22:0/24:1(15Z)); TG(14:1(9Z)/22:0/18:2(9Z,12Z)); TG(14:1(9Z)/22:0/18:3(6Z,9Z,12Z)); TG(14:1(9Z)/22:0/20:2n6); TG(14:1(9Z)/22:0/20:3n6); TG(14:1(9Z)/22:0/20:4(5Z,8Z,11Z,14Z)); TG(14:1(9Z)/22:0/22:2(13Z,16Z)); TG(14:1(9Z)/22:0/22:4(7Z,10Z,13Z,16Z)); TG(14:1(9Z)/22:0/22:5(4Z,7Z,10Z,13Z,16Z)); TG(14:1(9Z)/22:0/18:3(9Z,12Z,15Z)); TG(14:1(9Z)/22:0/18:4(6Z,9Z,12Z,15Z)); TG(14:1(9Z)/22:0/20:4(8Z,11Z,14Z,17Z)); TG(14:1(9Z)/22:0/20:5(5Z,8Z,11Z,14Z,17Z)); TG(14:1(9Z)/22:0/22:5(7Z,10Z,13Z,16Z,19Z)); TG(14:1(9Z)/22:0/22:6(4Z,7Z,10Z,13Z,16Z,19Z)); TG(14:1(9Z)/22:0/O-18:0); TG(14:1(9Z)/24:0/14:1(9Z)); TG(14:1(9Z)/24:0/16:1(9Z)); TG(14:1(9Z)/24:0/18:1(11Z)); TG(14:1(9Z)/24:0/18:1(9Z)); TG(14:1(9Z)/24:0/20:1(11Z)); TG(14:1(9Z)/24:0/20:3(5Z,8Z,11Z)); TG(14:1(9Z)/24:0/22:1(13Z)); TG(14:1(9Z)/24:0/24:1(15Z)); TG(14:1(9Z)/24:0/18:2(9Z,12Z)); TG(14:1(9Z)/24:0/18:3(6Z,9Z,12Z)); TG(14:1(9Z)/24:0/20:2n6); TG(14:1(9Z)/24:0/20:3n6); TG(14:1(9Z)/24:0/20:4(5Z,8Z,11Z,14Z)); TG(14:1(9Z)/24:0/22:2(13Z,16Z)); TG(14:1(9Z)/24:0/22:4(7Z,10Z,13Z,16Z)); TG(14:1(9Z)/24:0/22:5(4Z,7Z,10Z,13Z,16Z)); TG(14:1(9Z)/24:0/18:3(9Z,12Z,15Z)); TG(14:1(9Z)/24:0/18:4(6Z,9Z,12Z,15Z)); TG(14:1(9Z)/24:0/20:4(8Z,11Z,14Z,17Z)); TG(14:1(9Z)/24:0/20:5(5Z,8Z,11Z,14Z,17Z)); TG(14:1(9Z)/24:0/22:5(7Z,10Z,13Z,16Z,19Z)); TG(14:1(9Z)/24:0/22:6(4Z,7Z,10Z,13Z,16Z,19Z)); TG(14:1(9Z)/24:0/O-18:0); TG(14:1(9Z)/14:1(9Z)/14:1(9Z)); TG(14:1(9Z)/14:1(9Z)/16:1(9Z)); TG(14:1(9Z)/14:1(9Z)/18:1(11Z)); TG(14:1(9Z)/14:1(9Z)/18:1(9Z)); TG(14:1(9Z)/14:1(9Z)/20:1(11Z)); TG(14:1(9Z)/14:1(9Z)/20:3(5Z,8Z,11Z)); TG(14:1(9Z)/14:1(9Z)/22:1(13Z)); TG(14:1(9Z)/14:1(9Z)/24:1(15Z)); TG(14:1(9Z)/14:1(9Z)/18:2(9Z,12Z)); TG(14:1(9Z)/14:1(9Z)/18:3(6Z,9Z,12Z)); TG(14:1(9Z)/14:1(9Z)/20:2n6); TG(14:1(9Z)/14:1(9Z)/20:3n6); TG(14:1(9Z)/14:1(9Z)/20:4(5Z,8Z,11Z,14Z)); TG(14:1(9Z)/14:1(9Z)/22:2(13Z,16Z)); TG(14:1(9Z)/14:1(9Z)/22:4(7Z,10Z,13Z,16Z)); TG(14:1(9Z)/14:1(9Z)/22:5(4Z,7Z,10Z,13Z,16Z)); TG(14:1(9Z)/14:1(9Z)/18:3(9Z,12Z,15Z)); TG(14:1(9Z)/14:1(9Z)/18:4(6Z,9Z,12Z,15Z)); TG(14:1(9Z)/14:1(9Z)/20:4(8Z,11Z,14Z,17Z)); TG(14:1(9Z)/14:1(9Z)/20:5(5Z,8Z,11Z,14Z,17Z)); TG(14:1(9Z)/14:1(9Z)/22:5(7Z,10Z,13Z,16Z,19Z)); TG(14:1(9Z)/14:1(9Z)/22:6(4Z,7Z,10Z,13Z,16Z,19Z)); TG(14:1(9Z)/14:1(9Z)/O-18:0); TG(14:1(9Z)/16:1(9Z)/14:1(9Z)); TG(14:1(9Z)/16:1(9Z)/16:1(9Z)); TG(14:1(9Z)/16:1(9Z)/18:1(11Z)); TG(14:1(9Z)/16:1(9Z)/18:1(9Z)); TG(14:1(9Z)/16:1(9Z)/20:1(11Z)); TG(14:1(9Z)/16:1(9Z)/20:3(5Z,8Z,11Z)); TG(14:1(9Z)/16:1(9Z)/22:1(13Z)); TG(14:1(9Z)/16:1(9Z)/24:1(15Z)); TG(14:1(9Z)/16:1(9Z)/18:2(9Z,12Z)); TG(14:1(9Z)/16:1(9Z)/18:3(6Z,9Z,12Z)); TG(14:1(9Z)/16:1(9Z)/20:2n6); TG(14:1(9Z)/16:1(9Z)/20:3n6); TG(14:1(9Z)/16:1(9Z)/20:4(5Z,8Z,11Z,14Z)); TG(14:1(9Z)/16:1(9Z)/22:2(13Z,16Z)); TG(14:1(9Z)/16:1(9Z)/22:4(7Z,10Z,13Z,16Z)); TG(14:1(9Z)/16:1(9Z)/22:5(4Z,7Z,10Z,13Z,16Z)); TG(14:1(9Z)/16:1(9Z)/18:3(9Z,12Z,15Z)); TG(14:1(9Z)/16:1(9Z)/18:4(6Z,9Z,12Z,15Z)); TG(14:1(9Z)/16:1(9Z)/20:4(8Z,11Z,14Z,17Z)); TG(14:1(9Z)/16:1(9Z)/20:5(5Z,8Z,11Z,14Z,17Z)); TG(14:1(9Z)/16:1(9Z)/22:5(7Z,10Z,13Z,16Z,19Z)); TG(14:1(9Z)/16:1(9Z)/22:6(4Z,7Z,10Z,13Z,16Z,19Z)); TG(14:1(9Z)/16:1(9Z)/O-18:0); TG(14:1(9Z)/18:1(11Z)/14:1(9Z)); TG(14:1(9Z)/18:1(11Z)/16:1(9Z)); TG(14:1(9Z)/18:1(11Z)/18:1(11Z)); TG(14:1(9Z)/18:1(11Z)/18:1(9Z)); TG(14:1(9Z)/18:1(11Z)/20:1(11Z)); TG(14:1(9Z)/18:1(11Z)/20:3(5Z,8Z,11Z)); TG(14:1(9Z)/18:1(11Z)/22:1(13Z)); TG(14:1(9Z)/18:1(11Z)/24:1(15Z)); TG(14:1(9Z)/18:1(11Z)/18:2(9Z,12Z)); TG(14:1(9Z)/18:1(11Z)/18:3(6Z,9Z,12Z)); TG(14:1(9Z)/18:1(11Z)/20:2n6); TG(14:1(9Z)/18:1(11Z)/20:3n6); TG(14:1(9Z)/18:1(11Z)/20:4(5Z,8Z,11Z,14Z)); TG(14:1(9Z)/18:1(11Z)/22:2(13Z,16Z)); TG(14:1(9Z)/18:1(11Z)/22:4(7Z,10Z,13Z,16Z)); TG(14:1(9Z)/18:1(11Z)/22:5(4Z,7Z,10Z,13Z,16Z)); TG(14:1(9Z)/18:1(11Z)/18:3(9Z,12Z,15Z)); TG(14:1(9Z)/18:1(11Z)/18:4(6Z,9Z,12Z,15Z)); TG(14:1(9Z)/18:1(11Z)/20:4(8Z,11Z,14Z,17Z)); TG(14:1(9Z)/18:1(11Z)/20:5(5Z,8Z,11Z,14Z,17Z)); TG(14:1(9Z)/18:1(11Z)/22:5(7Z,10Z,13Z,16Z,19Z)); TG(14:1(9Z)/18:1(11Z)/22:6(4Z,7Z,10Z,13Z,16Z,19Z)); TG(14:1(9Z)/18:1(11Z)/O-18:0); TG(14:1(9Z)/18:1(9Z)/14:1(9Z)); TG(14:1(9Z)/18:1(9Z)/16:1(9Z)); TG(14:1(9Z)/18:1(9Z)/18:1(11Z)); TG(14:1(9Z)/18:1(9Z)/18:1(9Z)); TG(14:1(9Z)/18:1(9Z)/20:1(11Z)); TG(14:1(9Z)/18:1(9Z)/20:3(5Z,8Z,11Z)); TG(14:1(9Z)/18:1(9Z)/22:1(13Z)); TG(14:1(9Z)/18:1(9Z)/24:1(15Z)); TG(14:1(9Z)/18:1(9Z)/18:2(9Z,12Z)); TG(14:1(9Z)/18:1(9Z)/18:3(6Z,9Z,12Z)); TG(14:1(9Z)/18:1(9Z)/20:2n6); TG(14:1(9Z)/18:1(9Z)/20:3n6); TG(14:1(9Z)/18:1(9Z)/20:4(5Z,8Z,11Z,14Z)); TG(14:1(9Z)/18:1(9Z)/22:2(13Z,16Z)); TG(14:1(9Z)/18:1(9Z)/22:4(7Z,10Z,13Z,16Z)); TG(14:1(9Z)/18:1(9Z)/22:5(4Z,7Z,10Z,13Z,16Z)); TG(14:1(9Z)/18:1(9Z)/18:3(9Z,12Z,15Z)); TG(14:1(9Z)/18:1(9Z)/18:4(6Z,9Z,12Z,15Z)); TG(14:1(9Z)/18:1(9Z)/20:4(8Z,11Z,14Z,17Z)); TG(14:1(9Z)/18:1(9Z)/20:5(5Z,8Z,11Z,14Z,17Z)); TG(14:1(9Z)/18:1(9Z)/22:5(7Z,10Z,13Z,16Z,19Z)); TG(14:1(9Z)/18:1(9Z)/22:6(4Z,7Z,10Z,13Z,16Z,19Z)); TG(14:1(9Z)/18:1(9Z)/O-18:0); TG(14:1(9Z)/20:1(11Z)/14:1(9Z)); TG(14:1(9Z)/20:1(11Z)/16:1(9Z)); TG(14:1(9Z)/20:1(11Z)/18:1(11Z)); TG(14:1(9Z)/20:1(11Z)/18:1(9Z)); TG(14:1(9Z)/20:1(11Z)/20:1(11Z)); TG(14:1(9Z)/20:1(11Z)/20:3(5Z,8Z,11Z)); TG(14:1(9Z)/20:1(11Z)/22:1(13Z)); TG(14:1(9Z)/20:1(11Z)/24:1(15Z)); TG(14:1(9Z)/20:1(11Z)/18:2(9Z,12Z)); TG(14:1(9Z)/20:1(11Z)/18:3(6Z,9Z,12Z)); TG(14:1(9Z)/20:1(11Z)/20:2n6); TG(14:1(9Z)/20:1(11Z)/20:3n6); TG(14:1(9Z)/20:1(11Z)/20:4(5Z,8Z,11Z,14Z)); TG(14:1(9Z)/20:1(11Z)/22:2(13Z,16Z)); TG(14:1(9Z)/20:1(11Z)/22:4(7Z,10Z,13Z,16Z)); TG(14:1(9Z)/20:1(11Z)/22:5(4Z,7Z,10Z,13Z,16Z)); TG(14:1(9Z)/20:1(11Z)/18:3(9Z,12Z,15Z)); TG(14:1(9Z)/20:1(11Z)/18:4(6Z,9Z,12Z,15Z)); TG(14:1(9Z)/20:1(11Z)/20:4(8Z,11Z,14Z,17Z)); TG(14:1(9Z)/20:1(11Z)/20:5(5Z,8Z,11Z,14Z,17Z)); TG(14:1(9Z)/20:1(11Z)/22:5(7Z,10Z,13Z,16Z,19Z)); TG(14:1(9Z)/20:1(11Z)/22:6(4Z,7Z,10Z,13Z,16Z,19Z)); TG(14:1(9Z)/20:1(11Z)/O-18:0); TG(14:1(9Z)/20:3(5Z,8Z,11Z)/14:1(9Z)); TG(14:1(9Z)/20:3(5Z,8Z,11Z)/16:1(9Z)); TG(14:1(9Z)/20:3(5Z,8Z,11Z)/18:1(11Z)); TG(14:1(9Z)/20:3(5Z,8Z,11Z)/18:1(9Z)); TG(14:1(9Z)/20:3(5Z,8Z,11Z)/20:1(11Z)); TG(14:1(9Z)/20:3(5Z,8Z,11Z)/20:3(5Z,8Z,11Z)); TG(14:1(9Z)/20:3(5Z,8Z,11Z)/22:1(13Z)); TG(14:1(9Z)/20:3(5Z,8Z,11Z)/24:1(15Z)); TG(14:1(9Z)/20:3(5Z,8Z,11Z)/18:2(9Z,12Z)); TG(14:1(9Z)/20:3(5Z,8Z,11Z)/18:3(6Z,9Z,12Z)); TG(14:1(9Z)/20:3(5Z,8Z,11Z)/20:2n6); TG(14:1(9Z)/20:3(5Z,8Z,11Z)/20:3n6); TG(14:1(9Z)/20:3(5Z,8Z,11Z)/20:4(5Z,8Z,11Z,14Z)); TG(14:1(9Z)/20:3(5Z,8Z,11Z)/22:2(13Z,16Z)); TG(14:1(9Z)/20:3(5Z,8Z,11Z)/22:4(7Z,10Z,13Z,16Z)); TG(14:1(9Z)/20:3(5Z,8Z,11Z)/22:5(4Z,7Z,10Z,13Z,16Z)); TG(14:1(9Z)/20:3(5Z,8Z,11Z)/18:3(9Z,12Z,15Z)); TG(14:1(9Z)/20:3(5Z,8Z,11Z)/18:4(6Z,9Z,12Z,15Z)); TG(14:1(9Z)/20:3(5Z,8Z,11Z)/20:4(8Z,11Z,14Z,17Z)); TG(14:1(9Z)/20:3(5Z,8Z,11Z)/20:5(5Z,8Z,11Z,14Z,17Z))